Pathway: Pyrimidine metabolism - Bifidobacterium adolescentis BBMN23
KEGG pathway bado00240
Organism: Bifidobacterium adolescentis BBMN23 (Prokaryotes > Bacteria > Actinomycetota > Bifidobacterium)
Derived from the reference map by orthology, which does not show that the pathway is active here.
Only part of this genome's gene assignments is listed here.
Class: Metabolism > Nucleotide metabolism

[De novo pyrimidine biosynthesis, glutamine (+ PRPP) => UMP (module M00051, complete in this genome)]
1) L-Glutamine => Carbamoyl phosphate. 2 ATP + L-Glutamine + HCO3- + H2O <=> 2 ADP + Orthophosphate + L-Glutamate + Carbamoyl phosphate (R00575, EC 6.3.5.5). Catalysed by carbamoyl-phosphate synthase large subunit: BBMN23_0580; carbamoyl-phosphate synthase small subunit: BBMN23_0579.
2) Carbamoyl phosphate => N-Carbamoyl-L-aspartate. Carbamoyl phosphate + L-Aspartate <=> Orthophosphate + N-Carbamoyl-L-aspartate (R01397, EC 2.1.3.2). Catalysed by aspartate carbamoyltransferase catalytic subunit: BBMN23_0886; aspartate carbamoyltransferase regulatory subunit: BBMN23_0887.
3) N-Carbamoyl-L-aspartate <=> (S)-Dihydroorotate. (S)-Dihydroorotate + H2O <=> N-Carbamoyl-L-aspartate (R01993, EC 3.5.2.3). Catalysed by dihydroorotase: BBMN23_0888.
4) (S)-Dihydroorotate <=> Orotate. (S)-Dihydroorotate + Quinone <=> Orotate + Hydroquinone (R01868, EC 1.3.5.2). Catalysed by dihydroorotate dehydrogenase: BBMN23_1453. Alternatively: (S)-Dihydroorotate + NAD+ <=> Orotate + H+ + NADH (R01869, EC 1.3.1.14). Catalysed by dihydroorotate dehydrogenase electron transfer subunit: BBMN23_0890; dihydroorotate dehydrogenase (NAD+) catalytic subunit: BBMN23_0891.
5) Orotate + 5-Phospho-alpha-D-ribose 1-diphosphate <=> Orotidine 5'-phosphate. Orotidine 5'-phosphate + Diphosphate <=> Orotate + 5-Phospho-alpha-D-ribose 1-diphosphate (R01870, EC 2.4.2.10). Catalysed by orotate phosphoribosyltransferase: BBMN23_0892.
6) Orotidine 5'-phosphate => UMP. Orotidine 5'-phosphate <=> UMP + CO2 (R00965, EC 4.1.1.23). Catalysed by orotidine-5'-phosphate decarboxylase: BBMN23_0581, BBMN23_0889.

[Pyrimidine ribonucleotide biosynthesis, UMP => UDP/UTP,CDP/CTP (module M00052, partly present)]
1) UMP <=> UDP. ATP + UMP <=> ADP + UDP (R00158, EC 2.7.4.22). Catalysed by uridylate kinase: BBMN23_0910.
2) UDP <=> UTP. Reaction R00156.
3) UTP => CTP. ATP + UTP + Ammonia <=> ADP + Orthophosphate + CTP (R00571, EC 6.3.4.2). Catalysed by CTP synthase: BBMN23_0831. Alternatively: ATP + UTP + L-Glutamine + H2O <=> ADP + Orthophosphate + CTP + L-Glutamate (R00573, EC 6.3.4.2). Catalysed by CTP synthase: BBMN23_0831.
4) CTP <=> CDP. Reaction R00570.

[Pyrimidine deoxyribonucleotide biosynthesis, UDP => dTTP (module M00938, partly present)]
1) UDP => dUDP. Reaction R02018.
2) dUDP <=> dUTP. Reaction R02331.
3) dUTP => dUMP. dUTP + H2O <=> dUMP + Diphosphate (R02100, EC 3.6.1.23). Catalysed by dUTP diphosphatase: BBMN23_1146.
4) dUMP => dTMP. dUMP + 5,10-Methylenetetrahydrofolate <=> Dihydrofolate + dTMP (R02101, EC 2.1.1.45). Catalysed by thymidylate synthase: BBMN23_0420.
5) dTMP => dTDP. ATP + dTMP <=> ADP + dTDP (R02094, EC 2.7.4.9). Catalysed by dTMP kinase: BBMN23_0185.
6) dTDP <=> dTTP. Reaction R02093.

[Further reactions]
- Uracil => UMP. UMP + Diphosphate <=> Uracil + 5-Phospho-alpha-D-ribose 1-diphosphate (R00966, EC 2.4.2.9). Catalysed by uracil phosphoribosyltransferase: BBMN23_0143.
- dUMP => dUDP. ATP + dUMP <=> ADP + dUDP (R02098, EC 2.7.4.9). Catalysed by dTMP kinase: BBMN23_0185.
- UTP => dUTP. UTP + Formate <=> dUTP + CO2 + H2O (R11635, EC 1.1.98.6). Catalysed by ribonucleoside-triphosphate reductase (formate): BBMN23_1389.
- dCTP => dUTP. dCTP + H2O <=> dUTP + Ammonia (R02325, EC 3.5.4.13). Catalysed by dCTP deaminase: BBMN23_1754.
- CTP => dCTP. CTP + Formate <=> dCTP + CO2 + H2O (R11636, EC 1.1.98.6). Catalysed by ribonucleoside-triphosphate reductase (formate): BBMN23_1389.

[Modules complete in this genome]
- De novo pyrimidine biosynthesis, glutamine (+ PRPP) => UMP (M00051)
